Transport reactions in Homo sapiens (part 19 of 21)
Subsystem of blankName (saracardoso/Metabolic_Models), a genome-scale metabolic model of Homo sapiens. It holds 4034 reactions and 586 genes.

3590. MAR06367
   deoxyadenosine [cytosol] => deoxyadenosine [extracellular]
   Genes: SLC29A1 or SLC29A2
   Evidence: PMID 12838422, 12006583, 14747464, 16595656, 17187757, 17279066, 7479738 Closed in the default model.

3591. MAR06363
   deoxyadenosine [extracellular] + 2 Na+ [extracellular] => deoxyadenosine [cytosol] + 2 Na+ [cytosol]
   Genes: SLC28A3
   Evidence: PMID 12856181 Closed in the default model.

3592. MAR05040
   deoxycytidine [extracellular] + Na+ [extracellular] => deoxycytidine [cytosol] + Na+ [cytosol]
   Genes: SLC28A1
   Evidence: PMID 12856181, 10772724 Closed in the default model.

3593. MAR06368
   deoxycytidine [cytosol] => deoxycytidine [extracellular]
   Genes: SLC29A1 or SLC29A2
   Evidence: PMID 12838422, 12006583, 14747464, 16595656, 17187757, 17279066, 7479738 Closed in the default model.

3594. MAR06364
   deoxycytidine [extracellular] + 2 Na+ [extracellular] => deoxycytidine [cytosol] + 2 Na+ [cytosol]
   Genes: SLC28A3
   Evidence: PMID 12856181

3595. MAR08475
   deoxycytidine [cytosol] <=> deoxycytidine [mitochondria]
   Genes: SLC29A1 or SLC29A2
   Evidence: PMID 12838422, 12006583, 14747464, 16595656, 17187757, 17279066, 7479738

3596. MAR08476
   deoxycytidine [cytosol] <=> deoxycytidine [nucleus]
   Genes: SLC29A1 or SLC29A2
   Evidence: PMID 12838422, 12006583, 14747464, 16595656, 17187757, 17279066, 7479738

3597. MAR05041
   deoxyguanosine [extracellular] + Na+ [extracellular] => deoxyguanosine [cytosol] + Na+ [cytosol]
   Genes: SLC28A2
   Evidence: PMID 12856181, 10772724 Closed in the default model.

3598. MAR06366
   deoxyguanosine [cytosol] => deoxyguanosine [extracellular]
   Genes: SLC29A1 or SLC29A2
   Evidence: PMID 12838422, 12006583, 14747464, 16595656, 17187757, 17279066, 7479738 Closed in the default model.

3599. MAR06359
   deoxyguanosine [extracellular] + 2 Na+ [extracellular] => deoxyguanosine [cytosol] + 2 Na+ [cytosol]
   Genes: SLC28A3
   Evidence: PMID 12856181 Closed in the default model.

3600. MAR04997
   deoxyguanosine [cytosol] => deoxyguanosine [mitochondria]
   Genes: SLC29A1 or SLC29A2
   Evidence: PMID 12006583, 16595656, 17187757, 3566277

3601. MAR05444
   ATP [cytosol] + H2O [cytosol] + S-glutathionyl-2-4-dinitrobenzene [cytosol] => ADP [cytosol] + H+ [cytosol] + Pi [cytosol] + S-glutathionyl-2-4-dinitrobenzene [extracellular]
   Genes: ABCC5 Closed in the default model.

3602. MAR05445
   ATP [cytosol] + H2O [cytosol] + S-glutathionyl-ethacrynic acid [cytosol] => ADP [cytosol] + H+ [cytosol] + Pi [cytosol] + S-glutathionyl-ethacrynic acid [extracellular]
   Genes: ABCC5 Closed in the default model.

3603. MAR05987
   Fe2+ [extracellular] + H+ [extracellular] => Fe2+ [cytosol] + H+ [cytosol]
   Genes: SLC11A1 or SLC11A2 or SLC40A1
   Evidence: PMID 14530970

3604. MAR09197
   Fe2+ [cytosol] => Fe2+ [extracellular]
   Genes: SLC40A1

3605. MAR05420
   Fe2+ [cytosol] => Fe2+ [mitochondria]
   Genes: SLC25A37 or SLC25A28

3606. Transport of Iron (Fe2+), Mitochondrial (MAR01046)
   Fe2+ [cytosol] + H+ [inner mitochondria] => Fe2+ [mitochondria] + H+ [mitochondria]
   Evidence: PMID 10383398, 12755454 Closed in the default model.

3607. MAR05989
   H+ [extracellular] + zinc [extracellular] => H+ [cytosol] + zinc [cytosol]
   Genes: SLC7A6 or SLC39A14 or SLC11A2 or SLC39A8 or SLC39A5 or SLC39A6 or SLC39A3 or SLC39A1 or SLC39A4 or SLC39A2 or SLC39A10
   Evidence: PMID 14530970 Closed in the default model.

3608. MAR06370
   zinc [cytosol] => zinc [extracellular]
   Genes: SLC30A1
   Evidence: PMID 12748859 Closed in the default model.

3609. MAR06059
   H+ [extracellular] + thiamin [extracellular] => H+ [cytosol] + thiamin [cytosol]
   Genes: SLC19A2 or SLC19A3
   Evidence: PMID 14770311 Closed in the default model.

3610. Transport of Thiamine (MAR07592)
   ATP [cytosol] + H2O [cytosol] + thiamin [cytosol] => ADP [cytosol] + H+ [cytosol] + Pi [cytosol] + thiamin [extracellular]
   Evidence: PMID 10964259, 8254515 Closed in the default model.

3611. Thiamine Transprot (Passive - Red Blood Cell) (MAR11320)
   thiamin [extracellular] => thiamin [cytosol]
   Evidence: PMID 21749716 Closed in the default model.

3612. Thiamine Transport in via Proton Antiport (MAR11433)
   H+ [cytosol] + thiamin [extracellular] <=> H+ [extracellular] + thiamin [cytosol]
   Genes: SLC19A2 or SLC19A3

3613. MAR06185
   HCO3- [cytosol] + prostaglandin D2 [extracellular] + S-glutathionyl-2-4-dinitrobenzene [cytosol] => HCO3- [extracellular] + prostaglandin D2 [cytosol] + S-glutathionyl-2-4-dinitrobenzene [extracellular]
   Genes: SLCO1B1
   Evidence: PMID 14579113, 11076396 Closed in the default model.

3614. MAR06186
   HCO3- [cytosol] + prostaglandin D2 [extracellular] + S-glutathionyl-ethacrynic acid [cytosol] => HCO3- [extracellular] + prostaglandin D2 [cytosol] + S-glutathionyl-ethacrynic acid [extracellular]
   Genes: SLCO1B1
   Evidence: PMID 14579113, 11076396 Closed in the default model.

3615. MAR06200
   HCO3- [cytosol] + prostaglandin F2alpha [extracellular] + S-glutathionyl-2-4-dinitrobenzene [cytosol] => HCO3- [extracellular] + prostaglandin F2alpha [cytosol] + S-glutathionyl-2-4-dinitrobenzene [extracellular]
   Genes: SLCO1B1
   Evidence: PMID 14579113, 11076396 Closed in the default model.

3616. MAR06201
   HCO3- [cytosol] + prostaglandin F2alpha [extracellular] + S-glutathionyl-ethacrynic acid [cytosol] => HCO3- [extracellular] + prostaglandin F2alpha [cytosol] + S-glutathionyl-ethacrynic acid [extracellular]
   Genes: SLCO1B1
   Evidence: PMID 14579113, 11076396 Closed in the default model.

3617. MAR06354
   deoxyinosine [extracellular] + Na+ [extracellular] => deoxyinosine [cytosol] + Na+ [cytosol]
   Genes: SLC28A2 or SLC28A3
   Evidence: PMID 12856181, 10772724

3618. MAR06369
   deoxyinosine [cytosol] => deoxyinosine [extracellular]
   Genes: SLC29A1 or SLC29A2
   Evidence: PMID 12838422, 12006583, 14747464, 16595656, 17187757, 17279066, 7479738 Closed in the default model.

3619. MAR06365
   deoxyinosine [extracellular] + 2 Na+ [extracellular] => deoxyinosine [cytosol] + 2 Na+ [cytosol]
   Genes: SLC28A3
   Evidence: PMID 12856181 Closed in the default model.

3620. MAR06991
   nitrite [cytosol] <=> nitrite [extracellular]

3621. Nitrite Dioxide Transport, Assumed Diffusion (MAR12088)
   H+ [extracellular] + nitrite [extracellular] => H+ [cytosol] + nitrite [cytosol] Closed in the default model.

3622. MAR07629, EC 3.6.3.8
   ATP [cytosol] + 2 Ca2+ [cytosol] + H2O [cytosol] => ADP [cytosol] + 2 Ca2+ [extracellular] + H+ [cytosol] + Pi [cytosol]
   Genes: ATP2C1 or ATP2B4 or ATP2C2 or ATP2B3 or ATP2B1 or ATP2A3 or ATP2B2 or ATP2A2 or ATP2A1 Closed in the default model.

3623. Na+/Ca2+-NH4+ Antiport (MAR01529)
   Ca2+ [extracellular] + 4 Na+ [cytosol] + NH4+ [extracellular] => Ca2+ [cytosol] + 4 Na+ [extracellular] + NH4+ [cytosol]
   Genes: SLC24A1 or SLC24A2
   Evidence: PMID 10484410, 10662833, 11294880, 12379639, 14770312, 9478004 Closed in the default model.

3624. MAR07630
   Ca2+ [cytosol] + 3 Na+ [extracellular] => Ca2+ [extracellular] + 3 Na+ [cytosol]
   Genes: SLC8A3 or SLC8A2 or SLC8A1 Closed in the default model.

3625. Calcium (Ca+2) Transport via Diffusion (Extracellular to Cytosol) (MAR11311)
   Ca2+ [extracellular] => Ca2+ [cytosol]
   Evidence: PMID 21749716 Closed in the default model.

3626. MAR07631
   Ca2+ [cytosol] + K+ [cytosol] + 4 Na+ [extracellular] => Ca2+ [extracellular] + K+ [extracellular] + 4 Na+ [cytosol]
   Genes: SLC24A1 or SLC24A4 or SLC24A2 or SLC24A3 or SLC24A5 Closed in the default model.

3627. MAR07632
   Ca2+ [cytosol] + 4 Na+ [extracellular] + NH3 [cytosol] => Ca2+ [extracellular] + 4 Na+ [cytosol] + NH3 [extracellular]
   Genes: SLC24A1 or SLC24A2 Closed in the default model.

3628. Ca ATPase (MAR00119), EC 3.6.3.6
   ATP [cytosol] + Ca2+ [cytosol] + H2O [cytosol] => ADP [cytosol] + Ca2+ [extracellular] + H+ [extracellular] + Pi [cytosol]
   Genes: ATP2B4 or ATP2B3 or ATP2B1 or ATP2B2
   Evidence: PMID 7876199, 8396145 Closed in the default model.

3629. Transport of Homocarnosine (MAR10371)
   Ca2+ [cytosol] + H+ [extracellular] + homocarnosine [cytosol] => Ca2+ [extracellular] + H+ [cytosol] + homocarnosine [extracellular]
   Evidence: PMID 24514908 Closed in the default model.

3630. MAR07639
   D-aspartate [extracellular] + H+ [extracellular] + K+ [cytosol] + 3 Na+ [extracellular] => D-aspartate [cytosol] + H+ [cytosol] + K+ [extracellular] + 3 Na+ [cytosol]
   Genes: SLC1A3 or SLC1A6 or SLC1A1 or SLC1A2 or SLC1A7 Closed in the default model.

3631. MAR07640
   D-aspartate [cytosol] <=> D-aspartate [peroxisome]

3632. D-Aspartate Transport, Extracellular (MAR07809)
   D-aspartate [cytosol] <=> D-aspartate [extracellular]

3633. MAR07650
   ATP [cytosol] + estradiol-17beta 3-glucuronide [cytosol] + H2O [cytosol] => ADP [cytosol] + estradiol-17beta 3-glucuronide [extracellular] + H+ [cytosol] + Pi [cytosol]
   Genes: ABCC4

3634. MAR07651
   estradiol-17beta 3-glucuronide [extracellular] + HCO3- [cytosol] => estradiol-17beta 3-glucuronide [cytosol] + HCO3- [extracellular]
   Genes: SLCO1A2 or SLCO4A1 or SLCO1B3 or SLCO1B1 or SLCO1C1

3635. MAR07649
   estradiol-17beta 3-glucuronide [cytosol] <=> estradiol-17beta 3-glucuronide [endoplasmic reticulum]
   Genes: SLCO1A2 or SLCO4A1 or SLCO1B3 or SLCO1B1 or SLCO1C1

3636. 17Beta-Estradiol 3-Glucosiduronic Acid Transport by ABCa8 (MAR09879)
   ATP [cytosol] + estradiol-17beta 3-glucuronide [extracellular] + H2O [cytosol] => ADP [cytosol] + estradiol-17beta 3-glucuronide [cytosol] + H+ [cytosol] + Pi [cytosol]
   Genes: ABCA8 Closed in the default model.

3637. MAR07666
   biotin [extracellular] + H+ [extracellular] => biotin [cytosol] + H+ [cytosol]
   Genes: SLC16A1 Closed in the default model.

3638. MAR07665
   biotin [cytosol] <=> biotin [nucleus]

3639. Release of Biotin Across the Basolatral Membrane (MAR06870)
   biotin [cytosol] => biotin [extracellular]
   Evidence: PMID 1953660, 21749321 Closed in the default model.

3640. MAR07667
   ATP [cytosol] + biotin [extracellular] + H2O [cytosol] + 2 Na+ [extracellular] => ADP [cytosol] + biotin [cytosol] + H+ [cytosol] + 2 Na+ [cytosol] + Pi [cytosol]
   Genes: SLC5A6 Closed in the default model.

3641. MAR09609
   biotin [extracellular] + 2 Na+ [extracellular] => biotin [cytosol] + 2 Na+ [cytosol]
   Genes: SLC5A6 Closed in the default model.

3642. Biotin Transport via Sodium Symport (MAR00094)
   ATP [cytosol] + biotin [extracellular] + H2O [cytosol] + Na+ [extracellular] => ADP [cytosol] + biotin [cytosol] + H+ [cytosol] + Na+ [cytosol] + Pi [cytosol]
   Genes: SLC5A6
   Evidence: PMID 10329687, 10334869, 12646417, 15561972, 9516450 Closed in the default model.

3643. Biotin Uptake (Antiport) (MAR00095)
   biotin [extracellular] + H+ [cytosol] => biotin [cytosol] + H+ [extracellular]
   Genes: SLC19A3
   Evidence: PMID 14770311, 15623830

3644. MAR08015
   vitamin D3 [cytosol] => vitamin D3 [extracellular]

3645. MAR08076
   2 HCO3- [cytosol] + Na+ [cytosol] => 2 HCO3- [extracellular] + Na+ [extracellular]
   Genes: SLC4A7 or SLC4A4 or SLC4A9 or SLC4A5 Closed in the default model.

3646. MAR08077
   3 HCO3- [cytosol] + Na+ [cytosol] => 3 HCO3- [extracellular] + Na+ [extracellular]
   Genes: SLC4A7 or SLC4A4 or SLC4A9 or SLC4A5 Closed in the default model.

3647. MAR08364
   acetone [extracellular] + H+ [extracellular] => acetone [cytosol] + H+ [cytosol]
   Genes: SLC16A7 or SLC16A3 or SLC16A1 Closed in the default model.

3648. MAR08365
   acetone [cytosol] + H+ [inner mitochondria] => acetone [mitochondria] + H+ [mitochondria]
   Genes: SLC16A1 Closed in the default model.

3649. Free Diffusion (MAR02222)
   acetone [mitochondria] => acetone [extracellular]
   Evidence: PMID 4358819

3650. MAR08635
   bilirubin [extracellular] + HCO3- [cytosol] => bilirubin [cytosol] + HCO3- [extracellular]
   Genes: SLCO1B1 Closed in the default model.

3651. MAR08922
   2 ATP [cytosol] + 2 H2O [cytosol] + 3 L-metanephrine [cytosol] => 2 ADP [cytosol] + 2 H+ [cytosol] + 3 L-metanephrine [extracellular] + 2 Pi [cytosol]

3652. Transport of Metanephrine (MAR10480)
   L-metanephrine [extracellular] => L-metanephrine [cytosol]
   Evidence: PMID 24870542 Closed in the default model.

3653. Metanephrine Secretion via Secretory Vesicle (ATP Driven) (MAR01518), EC 1.1.1.37
   ATP [cytosol] + H2O [cytosol] + L-metanephrine [cytosol] => ADP [cytosol] + H+ [cytosol] + L-metanephrine [extracellular] + Pi [cytosol] Closed in the default model.

3654. MAR08923
   ATP [cytosol] + H2O [cytosol] + phylloquinone [extracellular] => ADP [cytosol] + H+ [cytosol] + phylloquinone [cytosol] + Pi [cytosol] Closed in the default model.

3655. Transport of Vitamin K into Lymph (MAR07659)
   phylloquinone [cytosol] => phylloquinone [extracellular]
   Evidence: PMID 18841274 Closed in the default model.

3656. MAR08929
   D-proline [extracellular] + H+ [extracellular] => D-proline [cytosol] + H+ [cytosol]
   Genes: SLC36A1 Closed in the default model.

3657. D-Proline Transport, Extracellular (MAR08988)
   D-proline [cytosol] => D-proline [extracellular] Closed in the default model.

3658. MAR08932
   HCO3- [cytosol] + prostaglandin D2 [extracellular] => HCO3- [extracellular] + prostaglandin D2 [cytosol]
   Genes: SLCO2A1 Closed in the default model.

3659. MAR09178
   etiocholanolone [cytosol] <=> etiocholanolone [extracellular]

3660. MAR09180
   D-ornithine [cytosol] <=> D-ornithine [extracellular]

3661. MAR09195
   creatinine [cytosol] <=> creatinine [extracellular]
   Genes: SLC22A2

3662. MAR09619
   creatinine [extracellular] + H+ [extracellular] => creatinine [cytosol] + H+ [cytosol]
   Genes: SLC47A1 or SLC47A2 Closed in the default model.

3663. MAR09649
   coproporphyrin I [cytosol] <=> coproporphyrin I [extracellular]

3664. Transport by OATP1B Carriers into Extracellular Space (MAR11797)
   coproporphyrin I [extracellular] + HCO3- [cytosol] => coproporphyrin I [cytosol] + HCO3- [extracellular]
   Genes: SLCO1B3 or SLCO1B1
   Evidence: PMID 26383540 Closed in the default model.

3665. Transport by Atb Binding Cassette Transporter ABCc2 into Extracellular Space (MAR11776), EC 3.6.3.44
   ATP [cytosol] + coproporphyrin I [cytosol] + H2O [cytosol] => ADP [cytosol] + coproporphyrin I [extracellular] + H+ [cytosol] + Pi [cytosol]
   Genes: ABCC2
   Evidence: PMID 19656454 Closed in the default model.

3666. MAR09650
   coproporphyrin III [cytosol] <=> coproporphyrin III [extracellular]

3667. Transport by OATP1B Carriers into Extracellular Space (MAR11798), EC 3.6.3.44
   coproporphyrin III [extracellular] + HCO3- [cytosol] => coproporphyrin III [cytosol] + HCO3- [extracellular]
   Genes: SLCO1B3 or SLCO1B1 or SLCO2B1
   Evidence: PMID 26383540 Closed in the default model.

3668. Transport by Atb Binding Cassette Transporter ABCc2 into Extracellular Space (MAR11799)
   ATP [cytosol] + coproporphyrin III [cytosol] + H2O [cytosol] => ADP [cytosol] + coproporphyrin III [extracellular] + H+ [cytosol] + Pi [cytosol]
   Genes: ABCC2 or ABCB6
   Evidence: PMID 19656454, 25573285 Closed in the default model.

3669. MAR02116
   vitamin D3 [cytosol] + H+ [inner mitochondria] => H+ [mitochondria] + vitamin D3 [mitochondria]
   Genes: FOSL1 Closed in the default model.

3670. Vitamin D3 Transport from Mitochondria (MAR01822)
   vitamin D3 [mitochondria] => vitamin D3 [cytosol] Closed in the default model.

3671. Vitamin D3 Transport in Mitochondria (MAR01823)
   vitamin D3 [cytosol] => vitamin D3 [mitochondria] Closed in the default model.

3672. MAR02127
   calcitriol [cytosol] <=> calcitriol [mitochondria]

3673. MAR02141, EC 1.14.13.126
   calcitriol + H+ + NADPH + O2 => calcitetrol + H2O + NADP+  (mitochondria)
   Genes: CYP24A1

3674. MAR04743
   5-aminolevulinate [cytosol] <=> 5-aminolevulinate [mitochondria]

3675. MAR06332
   ATP [mitochondria] + dADP [cytosol] => ATP [cytosol] + dADP [mitochondria]
   Genes: SLC25A19
   Evidence: PMID 14598172

3676. MAR07804
   dADP [mitochondria] + dCDP [cytosol] <=> dADP [cytosol] + dCDP [mitochondria]
   Genes: SLC25A19

3677. MAR06335
   ADP [mitochondria] + dADP [cytosol] => ADP [cytosol] + dADP [mitochondria]
   Genes: SLC25A19
   Evidence: PMID 14598172

3678. MAR07806
   dADP [mitochondria] + dGDP [cytosol] <=> dADP [cytosol] + dGDP [mitochondria]
   Genes: SLC25A19

3679. MAR07812
   dADP [cytosol] + dUDP [mitochondria] <=> dADP [mitochondria] + dUDP [cytosol]
   Genes: SLC25A19

3680. MAR07820
   dADP [cytosol] + dTDP [mitochondria] <=> dADP [mitochondria] + dTDP [cytosol]
   Genes: SLC25A19

3681. MAR07831
   dADP [mitochondria] + dUTP [cytosol] => dADP [cytosol] + dUTP [mitochondria]
   Genes: SLC25A19

3682. MAR07838
   dADP [mitochondria] + dTTP [cytosol] => dADP [cytosol] + dTTP [mitochondria]
   Genes: SLC25A19

3683. MAR07844
   dADP [mitochondria] + dCTP [cytosol] => dADP [cytosol] + dCTP [mitochondria]
   Genes: SLC25A19

3684. MAR07847
   dADP [mitochondria] + dGTP [cytosol] => dADP [cytosol] + dGTP [mitochondria]
   Genes: SLC25A19

3685. MAR07854
   dADP [mitochondria] + dATP [cytosol] => dADP [cytosol] + dATP [mitochondria]
   Genes: SLC25A19

3686. MAR07808
   dTDP [cytosol] + dUDP [mitochondria] <=> dTDP [mitochondria] + dUDP [cytosol]
   Genes: SLC25A19

3687. MAR07818
   dGDP [cytosol] + dTDP [mitochondria] <=> dGDP [mitochondria] + dTDP [cytosol]
   Genes: SLC25A19

3688. MAR07810
   dGDP [cytosol] + dUDP [mitochondria] <=> dGDP [mitochondria] + dUDP [cytosol]
   Genes: SLC25A19

3689. MAR07824
   dCDP [mitochondria] + dGDP [cytosol] <=> dCDP [cytosol] + dGDP [mitochondria]
   Genes: SLC25A19

3690. MAR07814
   dCDP [cytosol] + dUDP [mitochondria] <=> dCDP [mitochondria] + dUDP [cytosol]
   Genes: SLC25A19

3691. MAR07822
   dCDP [cytosol] + dTDP [mitochondria] <=> dCDP [mitochondria] + dTDP [cytosol]
   Genes: SLC25A19

3692. MAR07830
   dATP [cytosol] + dCDP [mitochondria] => dATP [mitochondria] + dCDP [cytosol]
   Genes: SLC25A19

3693. MAR07825
   ADP [mitochondria] + dCDP [cytosol] => ADP [cytosol] + dCDP [mitochondria]
   Genes: SLC25A19

3694. MAR07832
   dCDP [mitochondria] + dUTP [cytosol] => dCDP [cytosol] + dUTP [mitochondria]
   Genes: SLC25A19

3695. MAR07826
   ATP [mitochondria] + dCDP [cytosol] => ATP [cytosol] + dCDP [mitochondria]
   Genes: SLC25A19

3696. MAR07840
   dCDP [mitochondria] + dTTP [cytosol] => dCDP [cytosol] + dTTP [mitochondria]
   Genes: SLC25A19

3697. MAR07841
   dCDP [mitochondria] + dCTP [cytosol] => dCDP [cytosol] + dCTP [mitochondria]
   Genes: SLC25A19

3698. MAR07852
   dCDP [mitochondria] + dGTP [cytosol] => dCDP [cytosol] + dGTP [mitochondria]
   Genes: SLC25A19

3699. MAR07815
   ATP [mitochondria] + dTDP [cytosol] => ATP [cytosol] + dTDP [mitochondria]
   Genes: SLC25A19

3700. MAR07827
   dTDP [mitochondria] + dUTP [cytosol] => dTDP [cytosol] + dUTP [mitochondria]
   Genes: SLC25A19

3701. MAR07816
   ADP [mitochondria] + dTDP [cytosol] => ADP [cytosol] + dTDP [mitochondria]
   Genes: SLC25A19

3702. MAR07836
   dTDP [mitochondria] + dTTP [cytosol] => dTDP [cytosol] + dTTP [mitochondria]
   Genes: SLC25A19

3703. MAR07856
   dTDP [cytosol] => dTDP [nucleus] Closed in the default model.

3704. MAR07848
   dATP [cytosol] + dTDP [mitochondria] => dATP [mitochondria] + dTDP [cytosol]
   Genes: SLC25A19

3705. MAR07850
   dGTP [cytosol] + dTDP [mitochondria] => dGTP [mitochondria] + dTDP [cytosol]
   Genes: SLC25A19

3706. MAR06334
   ATP [mitochondria] + dUDP [cytosol] => ATP [cytosol] + dUDP [mitochondria]
   Genes: SLC25A19
   Evidence: PMID 14598172

3707. MAR07828
   dUDP [mitochondria] + dUTP [cytosol] => dUDP [cytosol] + dUTP [mitochondria]
   Genes: SLC25A19

3708. MAR06337
   ADP [mitochondria] + dUDP [cytosol] => ADP [cytosol] + dUDP [mitochondria]
   Genes: SLC25A19
   Evidence: PMID 14598172

3709. MAR07835
   dTTP [cytosol] + dUDP [mitochondria] => dTTP [mitochondria] + dUDP [cytosol]
   Genes: SLC25A19

3710. MAR07858
   dUDP [cytosol] => dUDP [nucleus] Closed in the default model.

3711. MAR07839
   dATP [cytosol] + dUDP [mitochondria] => dATP [mitochondria] + dUDP [cytosol]
   Genes: SLC25A19

3712. MAR07842
   dCTP [cytosol] + dUDP [mitochondria] => dCTP [mitochondria] + dUDP [cytosol]
   Genes: SLC25A19

3713. MAR07849
   dGTP [cytosol] + dUDP [mitochondria] => dGTP [mitochondria] + dUDP [cytosol]
   Genes: SLC25A19

3714. MAR07829
   dGDP [mitochondria] + dUTP [cytosol] => dGDP [cytosol] + dUTP [mitochondria]
   Genes: SLC25A19

3715. MAR06333
   ATP [mitochondria] + dGDP [cytosol] => ATP [cytosol] + dGDP [mitochondria]
   Genes: SLC25A19
   Evidence: PMID 14598172

3716. MAR07837
   dGDP [mitochondria] + dTTP [cytosol] => dGDP [cytosol] + dTTP [mitochondria]
   Genes: SLC25A19

3717. MAR06336
   ADP [mitochondria] + dGDP [cytosol] => ADP [cytosol] + dGDP [mitochondria]
   Genes: SLC25A19
   Evidence: PMID 14598172

3718. MAR07843
   dCTP [cytosol] + dGDP [mitochondria] => dCTP [mitochondria] + dGDP [cytosol]
   Genes: SLC25A19

3719. MAR07851
   dGDP [mitochondria] + dGTP [cytosol] => dGDP [cytosol] + dGTP [mitochondria]
   Genes: SLC25A19

3720. MAR07853
   dATP [cytosol] + dGDP [mitochondria] => dATP [mitochondria] + dGDP [cytosol]
   Genes: SLC25A19

3721. MAR09179
   D-ornithine [cytosol] <=> D-ornithine [peroxisome]

3722. Transport of Ornithine, Peroxisomal (MAR11843)
   D-ornithine [peroxisome] + H+ [cytosol] => D-ornithine [cytosol] + H+ [peroxisome]
   Evidence: PMID 12807890 Closed in the default model.

3723. Transport of Ornithine, Extracellular Space (MAR11844)
   D-ornithine [cytosol] + H+ [extracellular] => D-ornithine [extracellular] + H+ [cytosol]
   Evidence: PMID 12807890 Closed in the default model.

3724. MAR05424
   N-acetylneuraminate [cytosol] <=> N-acetylneuraminate [nucleus]

3725. MAR08828
   PI pool [cytosol] => PI pool [nucleus] Closed in the default model.

3726. MAR08894
   GMP [cytosol] => GMP [nucleus] Closed in the default model.

3727. MAR07196
   H+ [cytosol] + N-acetylneuraminate [cytosol] <=> H+ [lysosome] + N-acetylneuraminate [lysosome]
   Genes: SLC17A5

3728. MAR07727
   GMP [cytosol] => GMP [lysosome] Closed in the default model.

3729. MAR07331
   GMP [cytosol] => GMP [Golgi apparatus] Closed in the default model.

3730. MAR07733
   GDP-L-fucose [cytosol] + GMP [Golgi apparatus] => GDP-L-fucose [Golgi apparatus] + GMP [cytosol]
   Genes: SLC35C1 Closed in the default model.

3731. MAR00020
   cholesterol-ester pool [cytosol] => cholesterol-ester pool [endoplasmic reticulum] Closed in the default model.

3732. MAR00466
   PS-LD pool [cytosol] => PS-LD pool [endoplasmic reticulum] Closed in the default model.

3733. MAR01672
   7alpha-hydroxycholest-4-en-3-one [cytosol] <=> 7alpha-hydroxycholest-4-en-3-one [endoplasmic reticulum]
   Evidence: PMID 12543708

3734. Active Transport (MAR02297)
   7alpha-hydroxycholest-4-en-3-one [endoplasmic reticulum] + ATP [endoplasmic reticulum] + H2O [endoplasmic reticulum] => 7alpha-hydroxycholest-4-en-3-one [cytosol] + ADP [endoplasmic reticulum] + H+ [endoplasmic reticulum] + Pi [endoplasmic reticulum]
   Evidence: PMID 12543708 Closed in the default model.

3735. Transport of 7Alpha-Hydroxycholest-4-En-3-One, Active Transport (MAR11383)
   7alpha-hydroxycholest-4-en-3-one [cytosol] + ATP [cytosol] + H2O [cytosol] => ADP [cytosol] + H+ [cytosol] + Pi [cytosol] + 7alpha-hydroxycholest-4-en-3-one [extracellular]
   Genes: ABCB11 or ABCC3 or ABCC11
   Evidence: PMID 19498215

3736. Transport of 7Alpha-Hydroxycholest-4-En-3-One, Sodium Symport (MAR11384)
   7alpha-hydroxycholest-4-en-3-one [cytosol] + Na+ [cytosol] => Na+ [extracellular] + 7alpha-hydroxycholest-4-en-3-one [extracellular]
   Genes: SLC10A1
   Evidence: PMID 19498215 Closed in the default model.

3737. MAR05203
   apoB100 [cytosol] => apoB100 [endoplasmic reticulum]
   Evidence: PMID 12006608 Closed in the default model.

3738. MAR05211
   apoE [cytosol] => apoE [endoplasmic reticulum]
   Evidence: PMID 12006608 Closed in the default model.

3739. MAR09177
   etiocholanolone [cytosol] <=> etiocholanolone [endoplasmic reticulum]

3740. Transport of 3Alpha-Hydroxy-5Beta-Androstan-17-One, Endoplasmatic Reticulum (MAR11853)
   ATP [cytosol] + etiocholanolone [endoplasmic reticulum] + H2O [cytosol] => ADP [cytosol] + etiocholanolone [cytosol] + H+ [cytosol] + Pi [cytosol]
   Evidence: PMID 15290871 Closed in the default model.

3741. Transport of 3Alpha-Hydroxy-5Beta-Androstan-17-One, Extracellular (MAR11759)
   ATP [cytosol] + etiocholanolone [cytosol] + H2O [cytosol] => ADP [cytosol] + etiocholanolone [extracellular] + H+ [cytosol] + Pi [cytosol]
   Genes: ABCB1
   Evidence: PMID 15290871 Closed in the default model.

3742. Transport of Pristanoyl Coenzyme A, Peroxisomal (MAR01647)
   Pristanoyl Coenzyme A [peroxisome] <=> Pristanoyl Coenzyme A [cytosol]

3743. Transport of Pristanoylcoa from Cytosol to Peroxisomes. (MAR06775)
   ATP [cytosol] + H2O [cytosol] + Pristanoyl Coenzyme A [cytosol] => ADP [cytosol] + H+ [cytosol] + Pi [cytosol] + Pristanoyl Coenzyme A [peroxisome]
   Genes: ABCD3
   Evidence: PMID 11356164

3744. Phosphatidylserine Flippase (MAR01661)
   ATP [cytosol] + H2O [cytosol] + PS-LD pool [extracellular] => ADP [cytosol] + H+ [cytosol] + Pi [cytosol] + PS-LD pool [cytosol]
   Genes: ATP8A1 or ATP10A
   Evidence: PMID 10198212, 10856717, 11353404 Closed in the default model.

3745. Phosphatidylserine Flippase (MAR01664)
   ATP [cytosol] + H2O [cytosol] + PS-LD pool [cytosol] => ADP [cytosol] + H+ [cytosol] + Pi [cytosol] + PS-LD pool [mitochondria]
   Genes: ATP8A1 or ATP10A
   Evidence: PMID 10198212, 10856717, 11353404

3746. Transport of Phosphatidylserine (MAR01669), EC 2.7.8.8
   PS-LD pool [extracellular] <=> PS-LD pool [cytosol]

3747. Phosphatidylserine Transport by ABCa1 (MAR09901)
   ATP [cytosol] + H2O [cytosol] + PS-LD pool [cytosol] => ADP [cytosol] + H+ [cytosol] + Pi [cytosol] + PS-LD pool [extracellular]
   Genes: ABCA1

3748. Cholesterol Ester Transporter (MAR01827)
   cholesterol-ester pool [extracellular] <=> cholesterol-ester pool [cytosol]
   Evidence: PMID 12840657

3749. Transport of Cholesterol Ester (MAR07742)
   cholesterol-ester pool [cytosol] => cholesterol-ester pool [extracellular] Closed in the default model.

3750. Free Diffusion (MAR02225)
   HCO3- [cytosol] <=> HCO3- [mitochondria]
   Evidence: PMID 911815

3751. Release of B12 by SIMPle Diffusion (MAR06873)
   cobamide-coenzyme [cytosol] => cobamide-coenzyme [extracellular] Closed in the default model.

3752. Transport of Adenosylcobalamin into the Intestine (MAR06884)
   cobamide-coenzyme [extracellular] => cobamide-coenzyme [cytosol]
   Genes: CUBN and CBLIF and AMN
   Evidence: PMID 19832808 Closed in the default model.

3753. Transport of Glycylproline by the Apical Pept1 Amino Acid Transporters (MAR06913)
   H+ [extracellular] + Glycylproline [extracellular] => H+ [cytosol] + Glycylproline [cytosol]
   Genes: SLC15A1
   Evidence: PMID 7858848, 14965252, 14977407, 10330047 Closed in the default model.

3754. Transport of Glycylproline (MAR10486)
   Glycylproline [cytosol] <=> Glycylproline [extracellular]
   Evidence: PMID 24870542

3755. Transport of Leucylleucine by the Apical Pept1 Amino Acid Transporters (MAR07150)
   H+ [extracellular] + Leucylleucine [extracellular] => H+ [cytosol] + Leucylleucine [cytosol]
   Genes: SLC15A1
   Evidence: PMID 7858848, 14965252, 14977407, 10330047 Closed in the default model.

3756. Transport of Leucylleucine, Reversible (MAR10485)
   Leucylleucine [cytosol] <=> Leucylleucine [extracellular]
   Evidence: PMID 24870542

3757. Transport of Prolylglycine by the Apical Pept1 Amino Acid Transporters (MAR07192)
   H+ [extracellular] + L-Prolinylglycine [extracellular] => H+ [cytosol] + L-Prolinylglycine [cytosol]
   Genes: SLC15A1
   Evidence: PMID 7858848, 14965252, 14977407, 10330047 Closed in the default model.

3758. Transport of Prolylglycine (MAR10487)
   L-Prolinylglycine [cytosol] <=> L-Prolinylglycine [extracellular]
   Evidence: PMID 24870542

3759. Vitamin Transport by ABCa4 (MAR09903)
   ATP [cytosol] + H2O [cytosol] + retinal [extracellular] => ADP [cytosol] + H+ [cytosol] + Pi [cytosol] + retinal [cytosol]
   Genes: ABCA4 Closed in the default model.

3760. Transport of Retinal (MAR10483)
   retinal [cytosol] <=> retinal [extracellular]
   Evidence: PMID 24870542

3761. Transport of O-Propanoylcarnitine (MAR09913)
   Na+ [cytosol] + O-propanoylcarnitine [cytosol] => Na+ [extracellular] + O-propanoylcarnitine [extracellular]
   Genes: SLC22A5

3762. Transport of O-Propanoylcarnitine (MAR11275)
   O-propanoylcarnitine [extracellular] => O-propanoylcarnitine [cytosol] Closed in the default model.

3763. Transport of O-Propanoylcarnitine, Sodium Symport (MAR10367)
   O-propanoylcarnitine [cytosol] => O-propanoylcarnitine [extracellular] Closed in the default model.

3764. Transport of 6Z,9Z-Octadecadienoylcarnitine (MAR09914)
   (6Z,9Z)-octadecadienoylcarnitine [cytosol] + Na+ [cytosol] => Na+ [extracellular] + (6Z,9Z)-octadecadienoylcarnitine [extracellular]
   Genes: SLC22A5 Closed in the default model.

3765. Transport of 6Z,9Z-Octadecadienoylcarnitine (MAR11272)
   (6Z,9Z)-octadecadienoylcarnitine [extracellular] => (6Z,9Z)-octadecadienoylcarnitine [cytosol] Closed in the default model.

3766. Transport of L-Oleoylcarnitine (MAR09915)
   Na+ [cytosol] + octadecenoylcarnitine(5) [cytosol] => Na+ [extracellular] + octadecenoylcarnitine(5) [extracellular]
   Genes: SLC22A5

3767. Transport of L-Oleoylcarnitine (MAR11274)
   octadecenoylcarnitine(5) [extracellular] => octadecenoylcarnitine(5) [cytosol] Closed in the default model.

3768. Transport of O-Octadecanoyl-R-Carnitine (MAR09916)
   Na+ [cytosol] + stearoylcarnitine [cytosol] => Na+ [extracellular] + stearoylcarnitine [extracellular]
   Genes: SLC22A5

3769. Transport of O-Octadecanoyl-R-Carnitine (MAR11277)
   stearoylcarnitine [extracellular] => stearoylcarnitine [cytosol] Closed in the default model.

3770. Transport of Palmitoleoyl-Carnitine (MAR09918)
   Na+ [cytosol] + palmitoleoyl-carnitine [cytosol] => Na+ [extracellular] + palmitoleoyl-carnitine [extracellular]
   Genes: SLC22A5 Closed in the default model.

3771. Transport of Palmitoleoyl-Carnitine (MAR11270)
   palmitoleoyl-carnitine [extracellular] => palmitoleoyl-carnitine [cytosol] Closed in the default model.

3772. Transport of Elaidic Carnitine, Sodium Symport (MAR09957), EC 3.1.1.4
   (9E)-octadecenoylcarnitine [cytosol] + Na+ [cytosol] => Na+ [extracellular] + (9E)-octadecenoylcarnitine [extracellular] Closed in the default model.

3773. Transport of Elaidic Carnitine (MAR11269)
   (9E)-octadecenoylcarnitine [extracellular] => (9E)-octadecenoylcarnitine [cytosol] Closed in the default model.

3774. Transport of Elaidic Carnitine by Diffusion (MAR10178)
   (9E)-octadecenoylcarnitine [cytosol] => (9E)-octadecenoylcarnitine [extracellular] Closed in the default model.

3775. Transport of Tetradecanoyl Carnitine, Sodium Symport (MAR09961), EC 3.1.1.4
   Na+ [cytosol] + tetradecenoylcarnitine(5) [cytosol] <=> Na+ [extracellular] + tetradecenoylcarnitine(5) [extracellular]

3776. Transport of Tetradecanoyl Carnitine (MAR11280)
   tetradecenoylcarnitine(5) [extracellular] => tetradecenoylcarnitine(5) [cytosol] Closed in the default model.

3777. Transport of 12-Hydroperoxyeicosa-5, 8, 10, 14-Tetraenoate, by FATP (MAR09962), EC 3.1.1.4
   12(S)-HPETE [cytosol] + ATP [cytosol] + H2O [cytosol] => 12(S)-HPETE [extracellular] + ADP [cytosol] + H+ [cytosol] + Pi [cytosol]
   Evidence: PMID 9831619, 5555776, 23104810 Closed in the default model.

3778. Transport of 12-Hydroperoxyeicosa-5, 8, 10, 14-Tetraenoate, by Diffusion (MAR11569)
   12(S)-HPETE [extracellular] => 12(S)-HPETE [cytosol]
   Evidence: PMID 17494091, 17164132, 8593700

3779. Transport of 15(S)-HPETE, Active Transport (MAR09963), EC 3.1.1.4
   15(S)-HPETE [cytosol] + ATP [cytosol] + H2O [cytosol] => ADP [cytosol] + H+ [cytosol] + Pi [cytosol] + 15(S)-HPETE [extracellular]
   Evidence: PMID 23104810 Closed in the default model.

3780. Transport of 15(S)-HPETE, Diffusion (MAR11570)
   15(S)-HPETE [extracellular] => 15(S)-HPETE [cytosol]
   Evidence: PMID 17494091, 17164132, 8593700

3781. Transport of 5-Amino-4-Oxopentanoate, Proton Symport (MAR09985), EC 3.1.1.4
   5-aminolevulinate [cytosol] + 2 H+ [cytosol] <=> 2 H+ [extracellular] + 5-aminolevulinate [extracellular]
   Evidence: PMID 11752223

3782. 5-Aminolevulinate Transport in via Proton Symport (MAR11307)
   H+ [extracellular] + 5-aminolevulinate [extracellular] => 5-aminolevulinate [cytosol] + H+ [cytosol]
   Evidence: PMID 21749716 Closed in the default model.

3783. Transport of 11, 12-EET, FATP (MAR10146)
   11,12-EET [cytosol] + ATP [cytosol] + H2O [cytosol] => ADP [cytosol] + H+ [cytosol] + Pi [cytosol] + 11,12-EET [extracellular]
   Evidence: PMID 23104810

3784. Transport of 11, 12-EET, Diffusion (MAR11574)
   11,12-EET [extracellular] => 11,12-EET [cytosol]
   Evidence: PMID 17494091, 17164132, 8593700 Closed in the default model.

3785. Transport of 14, 15-EET, Active Transport (MAR10147)
   14,15-EET [cytosol] + ATP [cytosol] + H2O [cytosol] => ADP [cytosol] + H+ [cytosol] + Pi [cytosol] + 14,15-EET [extracellular]
   Evidence: PMID 9831619, 5555776, 23104810

3786. Transport of 14, 15-EET, Diffusion (MAR11575)
   14,15-EET [extracellular] => 14,15-EET [cytosol]
   Evidence: PMID 17494091, 17164132, 8593700 Closed in the default model.

3787. Transport of 12S-HHT, FATP (MAR10154)
   12(S)-HHT [cytosol] + ATP [cytosol] + H2O [cytosol] => ADP [cytosol] + H+ [cytosol] + Pi [cytosol] + 12(S)-HHT [extracellular]
   Evidence: PMID 24653705, 9831619, 5555776, 23104810

3788. Transport of 12S-HHT by Diffusion (MAR11576)
   12(S)-HHT [extracellular] => 12(S)-HHT [cytosol]
   Evidence: PMID 17494091, 17164132, 8593700 Closed in the default model.

3789. Transport of 15-Hydroxy- (8Z, 11Z, 13E)-Eicosatrienoate, Active Transport (MAR10165)
   15(S)-HETrE [cytosol] + ATP [cytosol] + H2O [cytosol] => ADP [cytosol] + H+ [cytosol] + Pi [cytosol] + 15(S)-HETrE [extracellular]
   Evidence: PMID 24653705, 9831619, 5555776, 23104810

3790. Transport of 15-Hydroxy- (8Z, 11Z, 13E)-Eicosatrienoate, Active (MAR11578)
   ATP [cytosol] + H2O [cytosol] + 15(S)-HETrE [extracellular] => 15(S)-HETrE [cytosol] + ADP [cytosol] + H+ [cytosol] + Pi [cytosol]
   Genes: SLC27A5 or SLC27A6 or SLC27A1 or SLC27A2 or SLC27A3 or SLC27A4
   Evidence: PMID 16868315, 17901542, 16357361, 17495600 Closed in the default model.

3791. Transport of 15(S)-HEPE, Active Transport (MAR10171)
   15(S)-HEPE [cytosol] + ATP [cytosol] + H2O [cytosol] => ADP [cytosol] + H+ [cytosol] + Pi [cytosol] + 15(S)-HEPE [extracellular]
   Evidence: PMID 24653705, 9831619, 5555776, 23104810 Closed in the default model.

3792. Transport of 15(S)-HEPE, Diffusion (MAR11579)
   15(S)-HEPE [extracellular] => 15(S)-HEPE [cytosol]
   Evidence: PMID 17494091, 17164132, 8593700

3793. Transport of 14, 15-DIHETE, Active Transport (MAR10173)
   14,15-DiHETE [cytosol] + ATP [cytosol] + H2O [cytosol] => ADP [cytosol] + H+ [cytosol] + Pi [cytosol] + 14,15-DiHETE [extracellular]
   Evidence: PMID 24653705, 9831619, 5555776, 23104810

3794. Transport of 14, 15-DIHETE, Diffusion (MAR11580)
   14,15-DiHETE [extracellular] => 14,15-DiHETE [cytosol]
   Evidence: PMID 17494091, 17164132, 8593700 Closed in the default model.

3795. Malonate Transport, Antiport with Chloride (MAR10361)
   chloride [extracellular] + malonate [cytosol] => chloride [cytosol] + malonate [extracellular]
   Evidence: PMID 3627105 Closed in the default model.

3796. Secretion of P-Cresol Sulfate (MAR10466)
   P-Cresol Sulfate [cytosol] => P-Cresol Sulfate [extracellular]
   Evidence: PMID 21343587 Closed in the default model.

3797. Uptake of P-Cresol Sulfate (MAR10467)
   P-Cresol Sulfate [extracellular] => P-Cresol Sulfate [cytosol]
   Evidence: PMID 21343587 Closed in the default model.

3798. 3-Hydroxycinnamic Acid Uptake (MAR10468)
   3-Hydroxycinnamic Acid [extracellular] => 3-Hydroxycinnamic Acid [cytosol]
   Evidence: PMID 12904817 Closed in the default model.

3799. 3-Hydroxycinanmic Acid Secretion (MAR10469)
   3-Hydroxycinnamic Acid [cytosol] => 3-Hydroxycinnamic Acid [extracellular]
   Evidence: PMID 12904817 Closed in the default model.

3800. 3-Hydroxyphenylpropionic Acid Uptake (MAR10470)
   3-Hydroxyphenylpropionic Acid (3-Hppa) [extracellular] => 3-Hydroxyphenylpropionic Acid (3-Hppa) [cytosol]
   Evidence: PMID 12904817, 12663291 Closed in the default model.

3801. 3-Hydroxyphenylpropionic Acid Secretion (MAR10471)
   3-Hydroxyphenylpropionic Acid (3-Hppa) [cytosol] => 3-Hydroxyphenylpropionic Acid (3-Hppa) [extracellular]
   Evidence: PMID 12904817, 12663291 Closed in the default model.

3802. Transport of L-Normetanephrine (MAR10479)
   normetanephrine [extracellular] => normetanephrine [cytosol]
   Evidence: PMID 24870542 Closed in the default model.

3803. L-Normetanephrine Seceretion via Secretory Vesicle (ATP Driven) (MAR11314)
   2 ATP [cytosol] + 2 H2O [cytosol] + 3 normetanephrine [cytosol] => 2 ADP [cytosol] + 2 H+ [cytosol] + 2 Pi [cytosol] + 3 normetanephrine [extracellular]
   Evidence: PMID 21749716

3804. N-Acetylneuraminate Proton Symport (MAR11308), EC 3.1.4.12
   H+ [extracellular] + N-acetylneuraminate [extracellular] => H+ [cytosol] + N-acetylneuraminate [cytosol]
   Evidence: PMID 21749716 Closed in the default model.

3805. N-Acetylneuraminate Export (MAR11323)
   N-acetylneuraminate [cytosol] => N-acetylneuraminate [extracellular]
   Evidence: PMID 25901891